Glycolysis / Gluconeogenesis - Rhodococcus sp. 11-3
KEGG pathway rhou00010
Organism: Rhodococcus sp. 11-3 (Prokaryotes > Bacteria > Actinomycetota > Rhodococcus)
Projected from a reference pathway through KEGG orthologs, so not all of it need apply to this organism.
Only part of this genome's gene assignments is listed here.
Class: Metabolism > Carbohydrate metabolism

## Glycolysis (Embden-Meyerhof pathway), glucose => pyruvate (module M00001, complete in this genome)
1) alpha-D-Glucose => alpha-D-Glucose 6-phosphate. ATP + alpha-D-Glucose <=> ADP + alpha-D-Glucose 6-phosphate (R01786, EC 2.7.1.2). Catalysed by glucokinase: KZJ41_16585, KZJ41_23965, KZJ41_26900. Alternatively: Polyphosphate + alpha-D-Glucose <=> Polyphosphate + alpha-D-Glucose 6-phosphate (R02189, EC 2.7.1.63). Catalysed by polyphosphate glucokinase: KZJ41_13330.
2) alpha-D-Glucose 6-phosphate <=> D-Fructose 6-phosphate (R13199, EC 5.3.1.9). Catalysed by glucose-6-phosphate isomerase: pgi (KZJ41_07300), pgi (KZJ41_26030).
3) D-Fructose 6-phosphate => D-Fructose 1,6-bisphosphate. ATP + D-Fructose 6-phosphate <=> ADP + D-Fructose 1,6-bisphosphate (R00756, EC 2.7.1.11). Catalysed by ATP-dependent phosphofructokinase / diphosphate-dependent phosphofructokinase: KZJ41_17495.
4) D-Fructose 1,6-bisphosphate <=> Glycerone phosphate + D-Glyceraldehyde 3-phosphate (R01068, EC 4.1.2.13). Catalysed by fructose-bisphosphate aldolase, class II: fbaA (KZJ41_21630).
5) Glycerone phosphate <=> D-Glyceraldehyde 3-phosphate. D-Glyceraldehyde 3-phosphate <=> Glycerone phosphate (R01015, EC 5.3.1.1). Catalysed by triosephosphate isomerase (TIM): tpiA (KZJ41_14275).
6) D-Glyceraldehyde 3-phosphate <=> 3-Phospho-D-glyceroyl phosphate. D-Glyceraldehyde 3-phosphate + Orthophosphate + NAD+ <=> 3-Phospho-D-glyceroyl phosphate + NADH + H+ (R01061, EC 1.2.1.12). Catalysed by glyceraldehyde 3-phosphate dehydrogenase (phosphorylating): gap (KZJ41_14265).
7) 3-Phospho-D-glyceroyl phosphate <=> 3-Phospho-D-glycerate. Reaction R01512.
8) 3-Phospho-D-glycerate <=> 2-Phospho-D-glycerate. 2-Phospho-D-glycerate <=> 3-Phospho-D-glycerate (R01518, EC 5.4.2.11). Catalysed by 2,3-bisphosphoglycerate-dependent phosphoglycerate mutase: KZJ41_20495.
9) 2-Phospho-D-glycerate <=> Phosphoenolpyruvate. 2-Phospho-D-glycerate <=> Phosphoenolpyruvate + H2O (R00658, EC 4.2.1.11). Catalysed by enolase 1/2/3: eno (KZJ41_08140).
10) Phosphoenolpyruvate => Pyruvate. Reaction R00200.

## Pyruvate oxidation, pyruvate => acetyl-CoA (module M00307, complete in this genome)
1) Pyruvate + Thiamin diphosphate => 2-(alpha-Hydroxyethyl)thiamine diphosphate. Pyruvate + Thiamin diphosphate <=> 2-(alpha-Hydroxyethyl)thiamine diphosphate + CO2 (R00014, EC 1.2.4.1). Catalysed by pyruvate dehydrogenase E1 component subunit alpha: pdhA (KZJ41_15830).
2) 2-(alpha-Hydroxyethyl)thiamine diphosphate + Enzyme N6-(lipoyl)lysine <=> [Dihydrolipoyllysine-residue acetyltransferase] S-acetyldihydrolipoyllysine + Thiamin diphosphate (R03270, EC 1.2.4.1). Catalysed by pyruvate dehydrogenase E1 component subunit alpha: pdhA.
3) [Dihydrolipoyllysine-residue acetyltransferase] S-acetyldihydrolipoyllysine <=> Acetyl-CoA + Enzyme N6-(dihydrolipoyl)lysine. Reaction R02569.
- Alternative to steps 1-3: Pyruvate => Acetyl-CoA. Pyruvate + CoA + NAD+ <=> Acetyl-CoA + CO2 + NADH + H+ (R00209, EC 1.2.1.104). Catalysed by pyruvate dehydrogenase E1 component subunit alpha: pdhA; dihydrolipoyl dehydrogenase: lpdA (KZJ41_20970), lpdA (KZJ41_23630). Alternatively: 2 Reduced ferredoxin + Acetyl-CoA + CO2 + 2 H+ <=> 2 Oxidized ferredoxin + Pyruvate + CoA (R01196, EC 1.2.7.1). Catalysed by pyruvate-ferredoxin/flavodoxin oxidoreductase: nifJ (KZJ41_24995). Alternatively: Pyruvate + CoA + Oxidized flavodoxin <=> Acetyl-CoA + CO2 + Reduced flavodoxin (R10866, EC 1.2.8.1). Catalysed by pyruvate-ferredoxin/flavodoxin oxidoreductase: nifJ.
4) Enzyme N6-(dihydrolipoyl)lysine <=> Enzyme N6-(lipoyl)lysine. Enzyme N6-(dihydrolipoyl)lysine + NAD+ <=> Enzyme N6-(lipoyl)lysine + NADH + H+ (R07618, EC 1.8.1.4). Catalysed by dihydrolipoyl dehydrogenase: lpdA.

## Further reactions
- D-Fructose 1,6-bisphosphate => D-Fructose 6-phosphate. D-Fructose 1,6-bisphosphate + H2O <=> D-Fructose 6-phosphate + Orthophosphate (R00762, EC 3.1.3.11). Catalysed by fructose-1,6-bisphosphatase II: glpX (KZJ41_08385).
- beta-D-Glucose => beta-D-Glucose 6-phosphate. ATP + beta-D-Glucose <=> ADP + beta-D-Glucose 6-phosphate (R01600, EC 2.7.1.2). Catalysed by glucokinase: KZJ41_16585, KZJ41_23965, KZJ41_26900.
- beta-D-Glucose => beta-D-Glucose 6-phosphate. Polyphosphate + beta-D-Glucose <=> Polyphosphate + beta-D-Glucose 6-phosphate (R02187, EC 2.7.1.63). Catalysed by polyphosphate glucokinase: KZJ41_13330.
- alpha-D-Glucose 6-phosphate <=> beta-D-Glucose 6-phosphate (R02739, EC 5.3.1.9). Catalysed by glucose-6-phosphate isomerase: pgi.
- alpha-D-Glucose 6-phosphate <=> beta-D-Fructose 6-phosphate (R02740, EC 5.3.1.9). Catalysed by glucose-6-phosphate isomerase: pgi.
- D-Fructose 6-phosphate <=> D-Fructose 1,6-bisphosphate. Diphosphate + D-Fructose 6-phosphate <=> Orthophosphate + D-Fructose 1,6-bisphosphate (R00764, EC 2.7.1.90). Catalysed by ATP-dependent phosphofructokinase / diphosphate-dependent phosphofructokinase: KZJ41_17495.
- Pyruvate <=> Phosphoenolpyruvate. ATP + Pyruvate + H2O <=> AMP + Phosphoenolpyruvate + Orthophosphate (R00199, EC 2.7.9.2). Catalysed by pyruvate, water dikinase: ppsA (KZJ41_14210).
- Acetate => Acetyl-CoA. ATP + Acetate + CoA <=> AMP + Diphosphate + Acetyl-CoA (R00235, EC 6.2.1.1). Catalysed by acetyl-CoA synthetase: acs (KZJ41_03265), KZJ41_22720.
- Acetaldehyde <=> Acetate. Acetaldehyde + NAD+ + H2O <=> Acetate + NADH + H+ (R00710, EC 1.2.1.3). Catalysed by aldehyde dehydrogenase (NAD+): KZJ41_15465.
- (S)-Lactate <=> Pyruvate. (S)-Lactate + NAD+ <=> Pyruvate + NADH + H+ (R00703, EC 1.1.1.27). Catalysed by L-lactate dehydrogenase: KZJ41_13485.
- Ethanol <=> Acetaldehyde. Ethanol + NADP+ <=> Acetaldehyde + NADPH + H+ (R00746, EC 1.1.1.2). Catalysed by alcohol dehydrogenase (NADP+): KZJ41_22250.
- Ethanol <=> Acetaldehyde. Ethanol + NAD+ <=> Acetaldehyde + NADH + H+ (R00754, EC 1.1.1.1). Catalysed by acetaldehyde dehydrogenase / alcohol dehydrogenase: adhE (KZJ41_15220).
- D-Glucose 1-phosphate <=> alpha-D-Glucose 6-phosphate (R00959, EC 5.4.2.2). Catalysed by phosphoglucomutase: pgm (KZJ41_17870).

## Modules complete in this genome
- Glycolysis, core module involving three-carbon compounds (M00002)
- Gluconeogenesis, oxaloacetate => fructose-6P (M00003)
- Glycolysis (Embden-Meyerhof pathway), glucose => pyruvate (M00001)
- Pyruvate oxidation, pyruvate => acetyl-CoA (M00307)
